# Methane metabolism - Neisseria meningitidis M04-240196 (serogroup B)
KEGG pathway nmq00680
Organism: Neisseria meningitidis M04-240196 (serogroup B) (Prokaryotes > Bacteria > Betaproteobacteria > Neisseria)
Projected from a reference pathway through KEGG orthologs, so not all of it need apply to this organism.
Class: Metabolism > Energy metabolism

Methane is metabolized principally by methanotrophs and methanogens in the global carbon cycle. Methanotrophs consume methane as the only source of carbon, while methanogens produce methane as a metabolic byproduct. Methylotrophs, which are microorganisms that can obtain energy for growth by oxidizing one-carbon compounds, such as methanol and methane, are situated between methanotrophs and methanogens. Methanogens can obtain energy for growth by converting a limited number of substrates to methane under anaerobic conditions. Three types of methanogenic pathways are known: CO2 to methane, methanol to methane, and acetate to methane. Methanogens use 2-mercaptoethanesulfonate (CoM; coenzyme M) as the terminal methyl carrier in methanogenesis and have four enzymes for CoM biosynthesis. Coenzyme B-Coenzyme M heterodisulfide reductase (Hdr), requiring for the final reaction steps of methanogenic pathway, is divided into two types: cytoplasmic HdrABC in most methanogens and membrane-bound HdrED in Methanosarcina species. In methanotrophs and methyltrophs methane is oxidized to form formaldehyde, which is at the diverging point for further oxidation to CO2 for energy source and assimilation for biosynthesis. There are three pathways that convert formaldehyde to C2 or C3 compounds: serine pathway, ribulose monophosphate pathway, and xylulose monophosphate pathway. The first two pathways are found in prokaryotes and the third is found in yeast. As a special case of methylotrophs, various amines can be used as carbon sources in trimethylamine metabolism.

[Serine biosynthesis, glycerate-3P => serine (module M00020, partly present)]
1. 3-Phospho-D-glycerate => 3-Phosphonooxypyruvate. Reaction R01513. No gene is listed for this step.
2. 3-Phosphonooxypyruvate => O-Phospho-L-serine. O-Phospho-L-serine + 2-Oxoglutarate <=> 3-Phosphonooxypyruvate + L-Glutamate (R04173, EC 2.6.1.52). Catalysed by phosphoserine aminotransferase: serC (NMBM04240196_0596).
3. O-Phospho-L-serine => L-Serine. O-Phospho-L-serine + H2O <=> L-Serine + Orthophosphate (R00582, EC 3.1.3.3). Catalysed by phosphoserine phosphatase: serB (NMBM04240196_1183).

[Formaldehyde assimilation, xylulose monophosphate pathway (module M00344, partly present)]
1. Formaldehyde => Glycerone. Reaction R01440. No gene is listed for this step.
2. Glycerone => Glycerone phosphate. Reaction R01011. No gene is listed for this step.
3. Glycerone phosphate <=> D-Fructose 1,6-bisphosphate. D-Fructose 1,6-bisphosphate <=> Glycerone phosphate + D-Glyceraldehyde 3-phosphate (R01068, EC 4.1.2.13). Catalysed by fructose-bisphosphate aldolase, class II: fba (NMBM04240196_1807).
4. D-Fructose 1,6-bisphosphate => D-Fructose 6-phosphate. D-Fructose 1,6-bisphosphate + H2O <=> D-Fructose 6-phosphate + Orthophosphate (R00762, EC 3.1.3.11). Catalysed by fructose-1,6-bisphosphatase I: fbp (NMBM04240196_1103).

[Further reactions]
- Glycine => L-Serine. 5,10-Methylenetetrahydrofolate + Glycine + H2O <=> Tetrahydrofolate + L-Serine (R00945, EC 2.1.2.1). Catalysed by glycine hydroxymethyltransferase: glyA (NMBM04240196_1106).
- Hydroxypyruvate => D-Glycerate. D-Glycerate + NAD+ <=> Hydroxypyruvate + NADH + H+ (R01388, EC 1.1.1.29). Catalysed by glycerate dehydrogenase: hprA (NMBM04240196_0025).
- 2-Phospho-D-glycerate <=> Phosphoenolpyruvate. 2-Phospho-D-glycerate <=> Phosphoenolpyruvate + H2O (R00658, EC 4.2.1.11). Catalysed by enolase 1/2/3: eno (NMBM04240196_0916).
- Phosphoenolpyruvate => Oxaloacetate. Orthophosphate + Oxaloacetate <=> H2O + Phosphoenolpyruvate + CO2 (R00345, EC 4.1.1.31). Catalysed by phosphoenolpyruvate carboxylase: ppc (NMBM04240196_2003).
- Acetate <=> Acetyl phosphate. ATP + Acetate <=> ADP + Acetyl phosphate (R00315, EC 2.7.2.1). Catalysed by acetate kinase: NMBM04240196_0702, ackA (NMBM04240196_0442).
- Acetyl phosphate <=> Acetyl-CoA. Acetyl-CoA + Orthophosphate <=> CoA + Acetyl phosphate (R00230, EC 2.3.1.8). Catalysed by phosphate acetyltransferase: pta (NMBM04240196_1535).
- L-Serine => 5,10-Methylenetetrahydromethanopterin. L-Serine + 5,6,7,8-Tetrahydromethanopterin <=> 5,10-Methylenetetrahydromethanopterin + Glycine + H2O (R09099, EC 2.1.2.1). Catalysed by glycine hydroxymethyltransferase: glyA.
- 2-Phospho-D-glycerate <=> 3-Phospho-D-glycerate (R01518, EC 5.4.2.11). Catalysed by 2,3-bisphosphoglycerate-dependent phosphoglycerate mutase: gpm (NMBM04240196_0622).
- Pyruvate => Phosphoenolpyruvate. ATP + Pyruvate + H2O <=> AMP + Phosphoenolpyruvate + Orthophosphate (R00199, EC 2.7.9.2). Catalysed by pyruvate, water dikinase: ppsA (NMBM04240196_1548).
- S-(Hydroxymethyl)glutathione => S-Formylglutathione. S-(Hydroxymethyl)glutathione + NAD+ <=> S-Formylglutathione + NADH + H+ (R06983, EC 1.1.1.284). Catalysed by S-(hydroxymethyl)glutathione dehydrogenase / alcohol dehydrogenase: adhC (NMBM04240196_0898).
- S-Formylglutathione => Formate. S-Formylglutathione + H2O <=> Formate + Glutathione (R00527, EC 3.1.2.12). Catalysed by S-formylglutathione hydrolase: fghA (NMBM04240196_0897).

[Compounds on the reference map, across all species]
CO2; Pyruvate; Acetyl-CoA; Acetate; Oxaloacetate; Glycine; Glyoxylate; Formate; L-Serine; Formaldehyde; Phosphoenolpyruvate; L-Tyrosine; D-Fructose 6-phosphate; Tetrahydrofolate; Glycerone phosphate; D-Glyceraldehyde 3-phosphate; Methanol; 5,10-Methylenetetrahydrofolate; (S)-Malate; Hydroxypyruvate; Glycerone; 3-Phospho-D-glycerate; D-Ribulose 5-phosphate; Methylamine; Acetyl phosphate; D-Xylulose 5-phosphate; CO; D-Glycerate; 2-Oxoadipate; D-Fructose 1,6-bisphosphate; Tyramine; Dimethylamine; Trimethylamine; Sulfoacetaldehyde; 2-Phospho-D-glycerate; Methanofuran; Coenzyme F420; Formylmethanofuran; O-Phospho-L-serine; S-Formylglutathione; N-Methyl-L-glutamate; Reduced coenzyme F420; Trimethylamine N-oxide; 5,6,7,8-Tetrahydromethanopterin; 5-Formyl-5,6,7,8-tetrahydromethanopterin; Methane; 3-Phosphonooxypyruvate; Coenzyme M; 2-(Methylthio)ethanesulfonate; 5,10-Methenyltetrahydromethanopterin; L-Malyl-CoA; 5,10-Methylenetetrahydromethanopterin; 5-Methyl-5,6,7,8-tetrahydromethanopterin; Coenzyme B; 5-Amino-6-(1-D-ribitylamino)uracil; Coenzyme M 7-mercaptoheptanoylthreonine-phosphate heterodisulfide; 3-Sulfopyruvate; D-arabino-Hex-3-ulose 6-phosphate; (2R)-O-Phospho-3-sulfolactate; (2R)-3-Sulfolactate; S-(Hydroxymethyl)glutathione; (R)-(Homo)2-citrate; 2-Oxopimelate; 2-Oxosuberate; 7-Oxoheptanoic acid; 7-Mercaptoheptanoic acid; 7-Mercaptoheptanoylthreonine; (-)-threo-Iso(homo)2-citrate; (R)-(Homo)3-citrate; (-)-threo-Iso(homo)3-citrate; 5-Methyl-H4SPT; Tetrahydrosarcinapterin; Coenzyme F420-3; Coenzyme F420-1; Coenzyme F420-0; 7,8-Didemethyl-8-hydroxy-5-deazariboflavin; (2S)-Lactyl-2-diphospho-5'-guanosine; (2S)-2-Phospholactate; cis-(Homo)2-aconitate; cis-(Homo)3-aconitate; gamma-Glutamyltyramine; (5-Formylfuran-3-yl)methyl phosphate; [5-(Aminomethyl)furan-3-yl]methyl phosphate; [5-(Aminomethyl)furan-3-yl]methyl diphosphate; (4-{4-[2-(gamma-L-Glutamylamino)ethyl]phenoxymethyl}furan-2-yl)methanamine; 5-Amino-5-(4-hydroxybenzyl)-6-(D-ribitylimino)-5,6-dihydrouracil; Dehydro coenzyme F420-0; Enolpyruvoyl-2-diphospho-5'-guanosine

[Related pathways]
- Glycolysis / Gluconeogenesis; Pentose phosphate pathway; Glycine, serine and threonine metabolism; Lysine biosynthesis; Glyoxylate and dicarboxylate metabolism; Other carbon fixation pathways; Riboflavin metabolism; Folate biosynthesis; Nitrogen metabolism; Sulfur metabolism
